Cardiolipin Biosynthesis CL(i-13:0/14:0/a-21:0/i-22:0) (SMP0231494)

Organism: Homo sapiens
Category: Metabolite Pathway / Metabolic

Summary:
Cardiolipin (CL) is an important component of the inner mitochondrial membrane where it constitutes about 20% of the total lipid composition. It is essential for the optimal function of numerous enzymes that are involved in mitochondrial energy metabolism (Wikipedia). Cardiolipin biosynthesis occurs mainly in the mitochondria, but there also exists an alternative synthesis route for CDP-diacylglycerol that takes place in the endoplasmic reticulum. This second route may supplement this pathway. All membrane-localized enzymes are coloured dark green in the image. First, dihydroxyacetone phosphate (or glycerone phosphate) from glycolysis is used by the cytosolic enzyme glycerol-3-phosphate dehydrogenase [NAD(+)] to synthesize sn-glycerol 3-phosphate. Second, the mitochondrial outer membrane enzyme glycerol-3-phosphate acyltransferase esterifies an acyl-group to the sn-1 position of sn-glycerol 3-phosphate to form 1-acyl-sn-glycerol 3-phosphate (lysophosphatidic acid or LPA). Third, the enzyme 1-acyl-sn-glycerol-3-phosphate acyltransferase converts LPA into phosphatidic acid (PA or 1,2-diacyl-sn-glycerol 3-phosphate) by esterifying an acyl-group to the sn-2 position of the glycerol backbone. PA is then transferred to the inner mitochondrial membrane to continue cardiolipin synthesis. Fourth, magnesium-dependent phosphatidate cytidylyltransferase catalyzes the conversion of PA into CDP-diacylglycerol. Fifth, CDP-diacylglycerol--glycerol-3-phosphate 3-phosphatidyltransferase synthesizes phosphatidylglycerophosphate (PGP). Sixth, phosphatidylglycerophosphatase and protein-tyrosine phosphatase dephosphorylates PGP to form phosphatidylglycerol (PG). Last, cardiolipin synthase catalyzes the synthesis of cardiolipin by transferring a phosphatidyl group from a second CDP-diacylglycerol to PG. It requires a divalent metal cation cofactor.

Reactions among these elements:
1. Dihydroxyacetone phosphate + NADH => Glycerol 3-phosphate + NAD; catalysed by Glycerol-3-phosphate dehydrogenase [NAD(+)], cytoplasmic (GPD1)
2. Isotridecanoyl-CoA + Glycerol 3-phosphate => Coenzyme A + LysoPA(i-13:0/0:0); catalysed by Glycerol-3-phosphate acyltransferase (GPAM)

Proteins:
Glycerol-3-phosphate dehydrogenase [NAD(+)], cytoplasmic (GPD1, P21695); 1-Acyl-sn-glycerol-3-phosphate acyltransferase epsilon (AGPAT5, Q9NUQ2); Phosphatidate cytidylyltransferase 2 (CDS2, O95674); CDP-diacylglycerol--glycerol-3-phosphate 3-phosphatidyltransferase, mitochondrial (PGS1, Q32NB8); Phosphatidylglycerophosphatase and protein-tyrosine phosphatase 1 (PTPMT1, Q8WUK0); Cardiolipin synthase (CRLS1, Q9UJA2); Glycerol-3-phosphate acyltransferase

Genes in the diagram:
GPAM

Metabolites:
CDP-DG(a-21:0/i-22:0); Coenzyme A; Cytidine monophosphate; Cytidine triphosphate; Dihydroxyacetone phosphate; Glycerol 3-phosphate; Hydrogen Ion; Isotridecanoyl-CoA; LysoPA(i-13:0/0:0); NAD; NADH; PG(16:0/16:0); Phosphate; Pyrophosphate; Tetradecanoyl-CoA ; Water

References:
PMID 16678169, PMID 21173190, PMID 22409430, PMID 16460752, PMID 24549054, PMID 7772607, PMID 14702039, PMID 17974005